A KEGG organism pathway
Organism: Mycobacterium tuberculosis RGTB423 (Prokaryotes > Bacteria > Actinomycetota > Mycobacterium)
Projected from a reference pathway through KEGG orthologs, so not all of it need apply to this organism.
Only part of this genome's gene assignments is listed here.

Reactions
  5-Fluoromuconolactone => 2-Maleylacetate. 5-Fluoromuconolactone + H2O <=> 2-Maleylacetate + Hydrofluoric acid (R08120, EC 3.1.1.45). Catalysed by carboxymethylenebutenolidase: MRGA423_12795, MRGA423_17155.
  4-Fluoromuconolactone => 2-Maleylacetate. 4-Fluoromuconolactone + H2O <=> 2-Maleylacetate + Hydrofluoric acid (R08121, EC 3.1.1.45). Catalysed by carboxymethylenebutenolidase: MRGA423_12795, MRGA423_17155.

This pathway is Fluorobenzoate degradation - Mycobacterium tuberculosis RGTB423.
KEGG pathway mti00364
Class: Metabolism > Xenobiotics biodegradation and metabolism
